(iAF692.split)-(conset1)-(minset1)-(8.0) (SystemsBioinformatics/cbmpy): Amino Acid Metabolism
Organism: an organism or community that the file does not name
4 reactions and 4 genes.
The model file names no subsystems; reactions are grouped by the subsystem or pathway that their identifiers have in BiGG, VMH, KEGG or MetaCyc, so a group may be only a fragment of its pathway.

1. Homocitrate synthase (HCITS)
   Acetyl-CoA + 2-Oxoglutarate + H2O -> CoA + H+ + 2 Hydroxybutane 1 2 4 tricarboxylate  (cytosol)
   Genes: Mbar_A2268 or Mbar_A2269

2. Phenylacetate-CoA ligase (hydroxyphenylacetate) (PACCOAL2), EC 6.2.1.-
   4-Hydroxyphenylacetate + ATP + CoA -> AMP + 4 Hydroxyphenylacetyl CoA C29H42N7O18P3S + Diphosphate  (cytosol)
   Genes: Mbar_A2986

3. Phenylacetate-CoA ligase (indoleacetate) (PACCOAL3)
   ATP + CoA + Indole 3 acetate -> AMP + S-2-(indol-3-yl)acetyl-CoA + Diphosphate  (cytosol)
   Genes: Mbar_A2986

4. Ornithine transacetylase (ORNTAC), EC 2.3.1.35
   N2-Acetyl-L-ornithine + L-Glutamate <-> N-Acetyl-L-glutamate + Ornithine  (cytosol)
   Genes: Mbar_A2003

Genes: Mbar_A2268, Mbar_A2269, Mbar_A2986, Mbar_A2003